SRR9221899.asm1 (Gibbons-Lab/2021_microbiome_course_data): Polyprenyl Metabolism
Organism: an organism or community that the file does not name
6 reactions and 3 genes.
The model file names no subsystems; reactions are grouped by the subsystem or pathway that their identifiers have in BiGG, VMH, KEGG or MetaCyc, so a group may be only a fragment of its pathway.

1. HMEDS
   2-C-methyl-D-erythritol 2,4-cyclodiphosphate + 2 Reduced ferredoxin → 2 Oxidized ferredoxin + H2O + Hmbpp c  (cytosol)
   Genes: k79_80_90

2. HMEDR
   2 H+ + Hmbpp c + Nicotinamide adenine dinucleotide - reduced → H2O + Isopentenyl diphosphate + Nicotinamide adenine dinucleotide  (cytosol)

3. Decaprenyl synthase (DPPS), EC 2.5.1.91
   Farnesyl diphosphate + 7 Isopentenyl diphosphate → All trans Decaprenyl diphosphate + 7 Diphosphate  (cytosol)
   Genes: k79_6_19 or k79_83_77
   Rhea 27802, 27803; KEGG R09249; MetaNetX MNXR97778

4. Undecaprenyl-diphosphate synthase (UDPDPS)
   All trans Decaprenyl diphosphate + Isopentenyl diphosphate + H+ → Diphosphate + Undecaprenyl diphosphate  (cytosol)
   Genes: k79_6_19
   MetaNetX MNXR105052

5. IPDPUDCT
   Geranylgeranyl diphosphate + 7 Isopentenyl diphosphate + H+ → 7 Diphosphate + Undecaprenyl diphosphate  (cytosol)
   Genes: k79_6_19

6. 2C-methyl-D-erythritol 2,4 cyclodiphosphate dehydratase (MECDPDH)
   2-C-methyl-D-erythritol 2,4-cyclodiphosphate + H+ → 1-hydroxy-2-methyl-2-(E)-butenyl 4-diphosphate + H2O  (cytosol)
   Genes: k79_80_90
   MetaNetX MNXR101447